Glycine, serine, alanine, and threonine metabolism in Campylobacter coli H8
Subsystem of AGORA2 Campylobacter coli H8, a genome-scale metabolic model of Campylobacter coli H8, version 2.01. It holds 16 reactions and 27 genes.

1. O3-Acetyl-L-serine acetate-lyase (adding 3,4-dihydroxypyridin-1-yl) (ALSAR)
   3,4-Dihydroxypyridine + O-Acetyl-L-serine ⇌ 3-(3,4-Dihydroxypyridin-1-yl)-L-alanine + Acetate + 2 proton  (cytosol)
   Genes: CCO93_RS09285 or legI [WP_002794799.1]

2. O3-acetyl-L-serine:pyrazole 1-(2-amino-2-carboxyethyl)transferase (ALSPT)
   O-Acetyl-L-serine + Pyrazole ⇌ Acetate + beta-Pyrazol-1-ylalanine + proton  (cytosol)
   Genes: kdsA [WP_002778320.1]

3. aspartate kinase, irreversible (ASPKi)
   L-aspartate + ATP → 4-Phospho-L-aspartate + ADP  (cytosol)
   Genes: CCO93_RS09015 or (WP_002843537.1 or CCO93_RS01705)

4. aspartate-semialdehyde dehydrogenase (ASAD), EC 1.2.1.11
   L-Aspartate 4-semialdehyde + Nicotinamide adenine dinucleotide phosphate + hydrogenphosphate ⇌ 4-Phospho-L-aspartate + proton + Nicotinamide adenine dinucleotide phosphate - reduced  (cytosol)
   Genes: (WP_002804984.1 or CCO93_RS07820) or (WP_002804984.1 or CCO93_RS07820)

5. choline dehydrogenase (CHOLD), EC 1.1.1.-, 1.1.1.1
   Choline + Nicotinamide adenine dinucleotide → betaine aldehyde + proton + Nicotinamide adenine dinucleotide - reduced  (cytosol)
   Genes: CCO93_RS03660 or WP_002788731.1

6. glycine cleavage complex (GCCb), EC 2.1.2.10
   S-Aminomethyldihydrolipoylprotein + 5,6,7,8-Tetrahydrofolate → Dihydrolipolprotein + 5,10-Methylenetetrahydrofolate + Ammonium  (cytosol)
   Genes: CCO93_RS04305 or WP_002778539.1

7. Glycine Hydroxymethyltransferase, Reversible (GHMT2r), EC 2.1.2.1
   L-serine + 5,6,7,8-Tetrahydrofolate ⇌ Glycine + Water + 5,10-Methylenetetrahydrofolate  (cytosol)
   Genes: WP_002841180.1 or CCO93_RS04970

8. homoserine dehydrogenase (NADH) (HSDx), EC 1.1.1.3
   L-homoserine + Nicotinamide adenine dinucleotide ⇌ L-Aspartate 4-semialdehyde + proton + Nicotinamide adenine dinucleotide - reduced  (cytosol)
   Genes: (CCO93_RS05955 or WP_002785474.1) or (WP_002785474.1 or CCO93_RS05955)

9. homoserine dehydrogenase (NADPH) (HSDy), EC 1.1.1.3
   L-homoserine + Nicotinamide adenine dinucleotide phosphate ⇌ L-Aspartate 4-semialdehyde + proton + Nicotinamide adenine dinucleotide phosphate - reduced  (cytosol)
   Genes: (CCO93_RS05955 or WP_002785474.1) or (CCO93_RS05955 or WP_002785474.1)

10. homoserine kinase (HSK), EC 2.7.1.39
   ATP + L-homoserine → ADP + proton + O-phosphonato-L-homoserine(2-)  (cytosol)
   Genes: thrB [WP_002778656.1] or CCO93_RS04405

11. Threonine Synthase (THRS), EC 4.2.3.1
   Water + O-phosphonato-L-homoserine(2-) → hydrogenphosphate + L-threonine  (cytosol)
   Genes: CCO93_RS00640 or WP_002810524.1

12. L-Threonine Deaminase (THRD_L), EC 4.3.1.19
   L-threonine → 2-Oxobutanoate + Ammonium  (cytosol)
   Genes: CCO93_RS02320

13. O-carbamoyl-L-serine ammonia-lyase (decarboxylating; pyruvate-forming) (OCSERAL)
   Water + proton + O-Carbamoyl-L-serine ⇌ Carbon dioxide + 2 Ammonium + Pyruvate  (cytosol)
   Genes: WP_002843380.1

14. 3-Phospho-D-glycerateNAD+ 2-oxidoreductase (PGCDr), EC 1.1.1.95
   3-Phospho-D-glycerate + Nicotinamide adenine dinucleotide ⇌ 3-phosphonatooxypyruvate(3-) + proton + Nicotinamide adenine dinucleotide - reduced  (cytosol)
   Genes: CCO93_RS01065 or WP_002834671.1

15. Phosphoserine Transaminase (PSERT), EC 2.6.1.52
   3-phosphonatooxypyruvate(3-) + L-glutamate → 2-Oxoglutarate + O-Phospho-L-serine  (cytosol)
   Genes: CCO93_RS05340

16. Phosphoserine Phosphatase (L-Serine) (PSP_L), EC 3.1.3.3
   Water + O-Phospho-L-serine → hydrogenphosphate + L-serine  (cytosol)
   Genes: CCO93_RS05570 or CCO93_RS06445

Genes: CCO93_RS09285, legI, kdsA, WP_002804984.1, CCO93_RS07820, CCO93_RS09015, WP_002843537.1, CCO93_RS01705, CCO93_RS03660, WP_002788731.1, CCO93_RS04305, WP_002778539.1, WP_002841180.1, CCO93_RS04970, CCO93_RS05955, WP_002785474.1, thrB, CCO93_RS04405, WP_002843380.1, CCO93_RS01065, WP_002834671.1, CCO93_RS05340, CCO93_RS05570, CCO93_RS06445, CCO93_RS02320, CCO93_RS00640, WP_002810524.1